purine deoxyribonucleosides salvage in an organism or community that the file does not name
Subsystem of GCA_042849935.1 (dienerlab/2026_strain_course), a genome-scale metabolic model of an organism or community that the file does not name. It holds 14 reactions and 2 genes.

- ATP + 2'-Deoxy-5-hydroxymethylcytidine-5'-diphosphate <-> ADP + 2'-Deoxy-5-hydroxymethylcytidine-5'-triphosphate in the cytosol. ATP:2'-deoxy-5-hydroxymethylcytidine-5'-diphosphate phosphotransferase (EC 2.7.4.6), encoded by BAABZL010000001_1_4863.
- ATP + UDP <-> ADP + UTP in the cytosol. ATP:UDP phosphotransferase (EC 2.7.4.6), encoded by BAABZL010000001_1_4863.
- ATP + GDP <-> ADP + GTP in the cytosol. ATP:GDP phosphotransferase (EC 2.7.4.6), encoded by BAABZL010000001_1_4863.
- ATP + NDP <-> ADP + NTP in the cytosol. ATP:nucleoside-diphosphate phosphotransferase (EC 2.7.4.6), encoded by BAABZL010000001_1_4863.
- ATP + CDP <-> ADP + CTP in the cytosol. ATP:CDP phosphotransferase (EC 2.7.4.6), encoded by BAABZL010000001_1_4863.
- ATP + IDP <-> ADP + ITP in the cytosol. ATP:IDP phosphotransferase (EC 2.7.4.6), encoded by BAABZL010000001_1_4863.
- H+ + ATP + dAMP <-> ADP + dADP in the cytosol. ATP:dAMP phosphotransferase (EC 2.7.4.3), encoded by BAABZL010000001_1_4863.
- ATP + dADP <-> ADP + dATP in the cytosol. ATP:dADP phosphotransferase (EC 2.7.4.6), encoded by BAABZL010000001_1_4863.
- H+ + ATP + dGMP <-> ADP + dGDP in the cytosol. ATP:(d)GMP phosphotransferase (EC 2.7.4.8), encoded by BAABZL010000001_1_3121.
- ATP + dGDP <-> ADP + dGTP in the cytosol. ATP:dGDP phosphotransferase (EC 2.7.4.6), encoded by BAABZL010000001_1_4863.
- ATP + dTDP <-> ADP + TTP in the cytosol. ATP:dTDP phosphotransferase (EC 2.7.4.6), encoded by BAABZL010000001_1_4863.
- ATP + dCDP <-> ADP + dCTP in the cytosol. ATP:dCDP phosphotransferase (EC 2.7.4.6), encoded by BAABZL010000001_1_4863.
- ATP + dUDP <-> ADP + dUTP in the cytosol. ATP:dUDP phosphotransferase (EC 2.7.4.6), encoded by BAABZL010000001_1_4863.
- ATP + dIDP <-> ADP + dITP in the cytosol. ATP:dIDP phosphotransferase (EC 2.7.4.6), encoded by BAABZL010000001_1_4863.